One subsystem of AGORA2 Pseudomonas aeruginosa 18A, a genome-scale metabolic model of Pseudomonas aeruginosa 18A, version 2.01: 5 reactions and 4 genes.
Reactions are grouped by the subsystem they have in other AGORA2 strains.

- CMP-N-acetyl-beta-neuraminate(2-) + alpha-N-acetylneuraminosyl-(2->3)-beta-D-galactosyl-(1->4)-beta-D-glucosylceramide(1-) ⇌ CMP + GD3 + H+ in the cytoplasm. CMP-N-acetylneuraminate:alpha-N-acetylneuraminyl-2,3-beta-D-galactoside alpha-2,8-N-acetylneuraminyltransferase, encoded by PA18A_RS08345.
- alpha-N-Acetylneuraminyl-2,3-beta-D-galactosyl-R + CMP-N-acetyl-beta-neuraminate(2-) ⇌ alpha-N-Acetylneuraminyl-2,8-alpha-N-acetylneuraminyl-2,3-beta-D- galactosyl-R + CMP + H+ in the cytoplasm. CMP-N-acetylneuraminate:alpha-N-acetylneuraminyl-2,3-beta-D-galactoside alpha-2,8-N-acetylneuraminyltransferase, encoded by PA18A_RS08345.
- N-acetylneuraminate + GT1b ⇌ GQ1 + H2O in the cytoplasm. Acylneuraminyl hydrolase, encoded by WP_003113557.1.
- N-acetylneuraminate + D-galactosyl-N-acylsphingosine + H+ ⇌ N-Acetylneuraminyl-Galactosylceramide + H2O in the cytoplasm. Acylneuraminyl hydrolase, encoded by WP_003113557.1.
- D-Galactosyl-1,4-beta-D-glucosyl-R + UDP-D-galactose(2-) ⇌ D-Galactosyl-1,3-beta-D-galactosyl-1,4-beta-D-glucosyl-R + H+ + UDP in the cytoplasm. UDP-alpha-D-galactose:D-galactosyl-(1->4)-beta-D-glucosyl-R 3-beta-galactosyltransferase, encoded by WP_003159491.1 or PA18A_RS31735.

Subsystem: N-glycan degradation